AGORA2 Escherichia coli 2871950: NAD metabolism
Organism: Escherichia coli 2871950
22 reactions and 28 genes.

reaction | equation | compartment | EC | gene rule | PMID
ASPO1: L-aspartate oxidase | L-aspartate + H2O + O2 -> Hydrogen peroxide + Ammonium + Oxaloacetate | cytosol | 1.4.3.16 | WP_001094462.1 or EC2871950_RS14615 | -
ASPO5: L-aspartate oxidase | L-aspartate + Fumarate -> H+ + Iminoaspartate + Succinate | cytosol | 1.4.3.16 | - | -
QULNS: quinolinate synthase | Dihydroxyacetone phosphate + Iminoaspartate -> 2 H2O + phosphate + quinolinate(2-) | cytosol | 4.1.99.- | 1116032.3.719.peg | -
NNDPR: Nicotinate-Nucleotide Diphosphorylase (Carboxylating) | 2 H+ + 5-Phospho-alpha-D-ribose 1-diphosphate + quinolinate(2-) -> CO2 + Nicotinate D-ribonucleotide + Diphosphate | cytosol | 2.4.2.19 | 1116032.3.100.peg | -
NNATr: Nicotinate-Nucleotide Adenylyltransferase | ATP + H+ + Nicotinate D-ribonucleotide -> Deamino-NAD+ + Diphosphate | cytosol | 2.7.7.1, 2.7.7.18 | 1116032.3.616_4.peg | -
NADS1: NAD synthase (nh3) | ATP + Deamino-NAD+ + Ammonium -> AMP + H+ + NAD+ + Diphosphate | cytosol | 6.3.1.5, 6.3.5.1 | 1116032.3.1851.peg | -
NADS2: NAD Synthase (Glutamine-Hydrolysing) | ATP + Deamino-NAD+ + L-glutamine + H2O -> AMP + L-glutamate + H+ + NAD+ + Diphosphate | cytosol | 6.3.5.1 | WP_000970096.1 | -
r0584: Deamino-NAD+ Nucleotidohydrolase | Deamino-NAD+ + H2O <-> AMP + 2 H+ + Nicotinate D-ribonucleotide | cytosol | 3.6.1.9 | WP_001351967.1 | -
NNDMBRT: Nicotinate-nucleotide dimethylbenzimidazole phosphoribosyltransferase | 5,6-Dimethylbenzimidazole + Nicotinate D-ribonucleotide -> N1-(5-Phospho-alpha-D-ribosyl)-5,6-dimethylbenzimidazole + H+ + Nicotinate | cytosol | 2.4.2.21 | WP_001193822.1 or EC2871950_RS11015 | -
NAPRT: NAPRTase | H+ + Nicotinate + 5-Phospho-alpha-D-ribose 1-diphosphate -> Nicotinate D-ribonucleotide + Diphosphate | cytosol | 2.4.2.11 | WP_001704954.1 or EC2871950_RS04890 | -
NT5C: Nicotinate D-Ribonucleotide Phosphohydrolase | H2O + Nicotinate D-ribonucleotide -> Nicotinate D-ribonucleoside + phosphate | cytosol | 3.1.3.-, 3.1.3.5 | EC2871950_RS02485 | -
NP1_r: nucleotide phosphatase | H+ + Nicotinate + alpha-D-Ribose 1-phosphate <-> Nicotinate D-ribonucleoside + phosphate | cytosol | 2.4.2.1 | EC2871950_RS25075 or (WP_000084573.1 or WP_000224877.1) | -
ASPO6: L-aspartate oxidase | L-aspartate + O2 -> Hydrogen peroxide + H+ + Iminoaspartate | cytosol | 1.4.3.16 | 1116032.3.2877.peg | -
NADDP: NAD diphosphatase | H2O + NAD+ -> AMP + 2 H+ + NMN | cytosol | 3.6.1.22, 3.6.1.9 | WP_001351967.1 | -
NMNAT: nicotinamide-nucleotide adenylyltransferase | ATP + H+ + NMN -> NAD+ + Diphosphate | cytosol | 2.7.7.1, 2.7.7.18 | EC2871950_RS25105 or EC2871950_RS03105 | -
NMNPH: NMN phosphatase | ADP + H+ + NMN -> ATP + N-Ribosylnicotinamide | cytosol | 3.1.3.2 | EC2871950_RS25105 or EC2871950_RS00045 | -
PNP: Purine-Nucleoside Phosphorylase | phosphate + N-Ribosylnicotinamide <-> H+ + Nicotinamide + alpha-D-Ribose 1-phosphate | cytosol | 2.4.2.-, 2.4.2.1 | EC2871950_RS25075 or (WP_000084573.1 or WP_000224877.1) | -
NNAM: nicotinamidase | H2O + Nicotinamide -> Nicotinate + Ammonium | cytosol | 3.5.1.19 | EC2871950_RS09665 | -
NADK: NAD Kinase | ATP + NAD+ -> ADP + H+ + NADP+ | cytosol | 2.7.1.23 | EC2871950_RS14840 | -
NADK2: NAD kinase (dTTP) | dTTP + NAD+ -> dTDP + H+ + NADP+ | cytosol | 2.7.1.23 | EC2871950_RS14840 | -
NADPPPS: NADP phosphatase | H2O + NADP+ -> NAD+ + phosphate | cytosol | 3.1.3.-, 3.1.3.1, 3.1.3.2 | WP_001299673.1 | -
THD1: NAD(P) transhydrogenase (B-specific) | NAD+ + NADPH <-> NADH + NADP+ | cytosol | 1.6.1.1 | (EC2871950_RS22515 or WP_001705589.1) or EC2871950_RS08750 or (EC2871950_RS08745 or WP_001382899.1) | -